Protein export - Cellulomonas sp. NTE-D12
KEGG pathway celn03060
Organism: Cellulomonas sp. NTE-D12 (Prokaryotes > Bacteria > Actinomycetota > Cellulomonas)
The steps and any description are KEGG's general ones. This genome's genes are matched to them by orthology.
Only part of this genome's gene assignments is listed here.
Class: Genetic Information Processing > Folding, sorting and degradation

The protein export is the active transport of proteins from the cytoplasm to the exterior of the cell, or to the periplasmic compartment in Gram-negative bacteria. The sec dependent pathway is the general protein export system that transports newly synthesized proteins into or across the cell membrane. The translocation channel is formed from a conserved trimeric membrane protein complex, called the Sec61/SecY complex. The twin-arginine translocation (Tat) pathway is another protein transport system that transports folded proteins in bacteria, archaea, and chloroplasts. Many Tat systems comprise three functionally different membrane proteins, TatA, TatB, and TatC, but TatA and TatE seem to have overlapping functions, with TatA having by far the more important role.

Genes:
- secA (CELD12_22830): preprotein translocase subunit SecA [K03070; EC 7.4.2.8]
- secE (CELD12_27450): preprotein translocase subunit SecE [K03073]
- secF (CELD12_17950): preprotein translocase subunit SecF [K03074]
- secG (CELD12_16430): preprotein translocase subunit SecG [K03075]
- secY (CELD12_27090): preprotein translocase subunit SecY [K03076]
- lspA (CELD12_20280): signal peptidase II [K03101; EC 3.4.23.36]
- ffh (CELD12_21410): signal recognition particle subunit SRP54 [K03106; EC 3.6.5.4]
- ftsY (CELD12_21450): fused signal recognition particle receptor [K03110]
- tatC (CELD12_18660): sec-independent protein translocase protein TatC [K03118]
